Cardiolipin Biosynthesis CL(10:0/14:0/14:1(11Z)/22:0) (PW004029)

Organism: Saccharomyces cerevisiae S288C
Source: YMDB

Reactions of these enzymes among the pathway's metabolites:
1. PA(10:0/14:0) + Hydrogen Ion + Cytidine triphosphate => Pyrophosphate + CDP-DG(10:0/14:0); enzyme: Phosphatidate cytidylyltransferase (CDS1), Phosphatidate cytidylyltransferase, mitochondrial (TAM41)
2. CDP-DG(10:0/14:0) + Glycerol 3-phosphate => PGP(16:0/16:0) + Hydrogen Ion + Cytidine monophosphate; enzyme: CDP-diacylglycerol--glycerol-3-phosphate 3-phosphatidyltransferase (PGS1)
3. PGP(16:0/16:0) + water => phosphate + PG(16:0/16:0); enzyme: Phosphatidylglycerophosphatase GEP4, mitochondrial (GEP4)
4. PG(16:0/16:0) + CDP-DG(14:1(11Z)/22:0) => Cytidine monophosphate + Hydrogen Ion + CL(10:0/14:0/14:1(11Z)/22:0); enzyme: Cardiolipin synthase (CRD1)
5. CL(10:0/14:0/14:1(11Z)/22:0) => 1-MLCL(0:0/16:0/16:0/16:0); enzyme: Cld1p (N1P9W4)
6. 2-MLCL(16:0/16:0/16:0/0:0) => CL(10:0/14:0/14:1(11Z)/22:0); enzyme: Taz1p (N1NWI7)

Proteins:
Probable 1-acyl-sn-glycerol-3-phosphate acyltransferase (SLC1, YDL052C, P33333); Glycerol-3-phosphate O-acyltransferase 1 (GPT1, YBL011W, P32784); Glycerol-3-phosphate O-acyltransferase 2 (GPT2, YKR067W, P36148); Lysophospholipid acyltransferase (ALE1, YOR175C, Q08548); CDP-diacylglycerol--glycerol-3-phosphate 3-phosphatidyltransferase (PGS1, YCL004W, P25578); Phosphatidate cytidylyltransferase (CDS1, YBR029C, P38221); Cardiolipin synthase (CRD1, YDL142C, Q07560); Lipase 5 (TGL5, YOR081C, Q12043); Lipase 4 (TGL4, YKR089C, P36165); Phosphatidylglycerophosphatase GEP4, mitochondrial (GEP4, YHR100C, P38812); Taz1p (N1NWI7); Cld1p (N1P9W4); Mitochondrial distribution and morphology protein 35 (MDM35, YKL053C-A, O60200); Mitochondrial distribution and morphology protein 10 (MDM10, YAL010C, P18409); Maintenance of mitochondrial morphology protein 1 (MMM1, YLL006W, P41800); Mitochondrial distribution and morphology protein 34 (MDM34, YGL219C, P53083); Phosphatidate cytidylyltransferase, mitochondrial (TAM41, YGR046W, P53230); Protein UPS1, mitochondrial (UPS1, YLR193C, Q05776); Lysophosphatidic acid:oleoyl-CoA acyltransferase 1 (LOA1, YPR139C, Q06508); Mitochondrial distribution and morphology protein 12 (MDM12, YOL009C, Q92328)

Metabolites:
Coenzyme A; Glycerol 3-phosphate; Pyrophosphate; LPA(16:0/0:0); Cytidine triphosphate; Palmityl-CoA; Dihydroxyacetone phosphate; Cytidine monophosphate; NADPH; NADP; hexadec-2-enoyl-CoA; palmitoyl-CoA; hydron; water; phosphate; PA(16:0/16:1(9Z)); CL(10:0/14:0/14:1(11Z)/22:0); 1-MLCL(0:0/16:0/16:0/16:0); 2-MLCL(16:0/16:0/16:0/0:0); CDP-DG(10:0/14:0); CDP-DG(14:1(11Z)/22:0); PA(10:0/14:0); PGP(16:0/16:0); PG(16:0/16:0); Glycerone phosphate